AGORA2 Streptococcus pneumoniae MNZ37: Heme synthesis
Organism: Streptococcus pneumoniae MNZ37
7 reactions and 2 genes.

- Fe2+ + Protoporphyrin -> 2 H+ + Protoheme in the cytosol. Ferrochelatase, Cytosol, encoded by SP5UMMC_RS0109160. MetaNetX MNXR70157.
- L-Glutamate 1-semialdehyde <-> 5-Amino-4-oxopentanoate in the cytosol. glutamate-1-semialdehyde aminotransferase (EC 5.4.3.8), no gene assigned. MetaNetX MNXR2422.
- 2 5-Amino-4-oxopentanoate -> 2 H2O + H+ + Porphobilinogen in the cytosol. Porphobilinogen Synthase (EC 4.2.1.24), no gene assigned. Rhea 24067; KEGG R00036; MetaNetX MNXR103095.
- H2O + 4 Porphobilinogen -> Hydroxymethylbilane + 4 Ammonium in the cytosol. Hydroxymethylbilane Synthase (EC 2.5.1.61, 4.3.1.8), no gene assigned. Rhea 13188; KEGG R00084; MetaNetX MNXR100658.
- Hydroxymethylbilane -> H2O + Uroporphyrinogen III in the cytosol. Uroporphyrinogen-Iii Synthase (EC 4.2.1.75), no gene assigned. KEGG R03165; MetaNetX MNXR105139.
- 4 H+ + Uroporphyrinogen III -> 4 CO2 + Coproporphyrinogen III in the cytosol. Uroporphyrinogen Decarboxylase (Uroporphyrinogen Iii) (EC 4.1.1.37), no gene assigned. KEGG R03197; MetaNetX MNXR105140.
- Coproporphyrinogen III + 2 H+ + O2 -> 2 CO2 + 2 H2O + Protoporphyrinogen IX in the cytosol. Coproporphyrinogen Oxidase (O2 Required) (EC 1.3.3.3), encoded by SP5UMMC_RS0101325. Rhea 18260; KEGG R03220; MetaNetX MNXR96880.